One subsystem of KBase model GCF_001421015.1, a genome-scale metabolic model of Paenibacillus bovis: 25 reactions and 26 genes.
The model file names no subsystems; reactions are grouped by the subsystem or pathway that their identifiers have in BiGG, VMH, KEGG or MetaCyc, so a group may be only a fragment of its pathway.

1. acetyl-CoA:L-serine O-acetyltransferase, EC 2.3.1.30
   Acetyl-CoA + L-Serine -> CoA + O-Acetyl-L-serine  (cytosol)
   Genes: AR543_RS22045

2. O3-acetyl-L-serine:hydrogen-sulfide 2-amino-2-carboxyethyltransferase, EC 2.5.1.47, 2.5.1.65
   H2S + O-Acetyl-L-serine -> Acetate + L-Cysteine  (cytosol)
   Genes: AR543_RS03140 and AR543_RS07755

3. O-Acetyl-L-homoserine succinate-lyase (adding cysteine), EC 2.5.1.48
   L-Cysteine + O-Acetyl-L-homoserine <-> Acetate + H+ + Cystathionine  (cytosol)
   Genes: AR543_RS09345

4. L-Cysteine hydrogen-sulfide-lyase (deaminating; pyruvate-forming), EC 4.1.99.1, 4.4.1.1, 4.4.1.28
   H2O + L-Cysteine -> NH3 + Pyruvate + H+ + H2S  (cytosol)
   Genes: AR543_RS13255 or (AR543_RS20240 and AR543_RS09350)

5. O4-succinyl-L-homoserine:hydrogen sulfide S-(3-amino-3-carboxypropyl)transferase, EC 2.5.1.-, 2.5.1.48
   H2S + O-Succinyl-L-homoserine -> Succinate + Homocysteine  (cytosol)
   Genes: AR543_RS00440

6. S-Adenosyl-L-methionine:L-homocysteine S-methyltransferase, EC 2.1.1.10
   S-Adenosyl-L-methionine + Homocysteine -> S-Adenosyl-homocysteine + L-Methionine + H+  (cytosol)
   Genes: AR543_RS08910

7. S-Adenosyl-L-homocysteine hydrolase, EC 3.3.1.1
   H2O + S-Adenosyl-homocysteine <-> Homocysteine + Adenosine  (cytosol)
   Genes: AR543_RS17910

8. 5-Methyltetrahydropteroyltri-L-glutamate:L-homocysteine S-methyltransferase, EC 2.1.1.14
   Homocysteine + 5-Methyltetrahydropteroyltri-L-glutamate <-> L-Methionine + Tetrahydropteroyltri-L-glutamate  (cytosol)
   Genes: AR543_RS12265 and AR543_RS03700

9. ATP:L-methionine S-adenosyltransferase, EC 2.5.1.6
   H2O + ATP + L-Methionine -> Phosphate + PPi + S-Adenosyl-L-methionine + H+  (cytosol)
   Genes: AR543_RS22560

10. S-adenosyl-L-methionine carboxy-lyase [(5-deoxy-5-adenosyl)(3-aminopropyl)methylsulfonium-forming], EC 4.1.1.50
   S-Adenosyl-L-methionine + H+ -> CO2 + S-Adenosylmethioninamine  (cytosol)
   Genes: AR543_RS08855 or AR543_RS20010

11. S-Adenosylmethioninamine:putrescine 3-aminopropyltransferase, EC 2.5.1.16
   Putrescine + S-Adenosylmethioninamine -> H+ + 5-Methylthioadenosine + Spermidine  (cytosol)
   Genes: AR543_RS03320

12. S-methyl-5'-thioadenosine:phosphate S-methyl-5-thio-alpha-D-ribosyl-transferase, EC 2.4.2.28
   Phosphate + 5-Methylthioadenosine -> Adenine + methylthioribose-1-phosphate  (cytosol)

13. 5-Methylthio-5-deoxy-D-ribose-1-phosphate ketol-isomerase, EC 5.3.1.23
   methylthioribose-1-phosphate <-> methylthioribulose-1-phosphate  (cytosol)
   Genes: AR543_RS09685

14. S-Methyl-5-thio-D-ribulose-1-phosphate hydro-lyase, EC 4.2.1.109
   methylthioribulose-1-phosphate -> H2O + 2,3-diketo5-methylthio-1-phosphopentane  (cytosol)
   Genes: AR543_RS16250

15. 2,3-diketo-5-methylthiopentyl-1-phosphate keto---enol-isomerase, EC 3.1.3.77, 5.3.2.5
   2,3-diketo5-methylthio-1-phosphopentane <-> 2-Hydroxy-3-keto-5-methylthiopentenyl-1-phosphate  (cytosol)
   Genes: AR543_RS16240

16. 2-hydroxy-5-(methylthio)-3-oxopent-1-enyl phosphate phosphohydrolase, EC 3.1.3.77, 3.1.3.87
   H2O + 2-Hydroxy-3-keto-5-methylthiopentenyl-1-phosphate -> Phosphate + 1,2-dihydroxy-3-keto-5-methylthiopentene  (cytosol)
   Genes: AR543_RS16245

17. 1,2-dihydroxy-5-(methylthio)pent-1-en-3-one:oxygen oxidoreductase (formate-forming), EC 1.13.11.54
   O2 + 1,2-dihydroxy-3-keto-5-methylthiopentene -> Formate + 2 H+ + 4-methylthio 2-oxobutyrate  (cytosol)
   Genes: AR543_RS15240

18. 2-keto-4-methylthiobutyrate transamination, EC 2.6.1.5, 2.6.1.57
   L-Glutamate + 4-methylthio 2-oxobutyrate <-> 2-Oxoglutarate + L-Methionine  (cytosol)
   Genes: AR543_RS16220

19. L-methionine:oxidized-thioredoxin S-oxidoreductase, EC 1.8.4.13, 1.8.4.14
   H2O + L-Methionine + trdox <-> L-Methionine S-oxide + trdrd  (cytosol)
   Genes: AR543_RS17115 and AR543_RS09025

20. O-acetyl-L-homoserine acetate-lyase (L-homocysteine forming)
   H2S2O3 + O-Acetyl-L-homoserine + trdrd -> Acetate + H+ + Sulfite + Homocysteine + trdox  (cytosol)
   Genes: AR543_RS00440

21. 5-Methyltetrahydrofolate:L-homocysteine S-methyltransferase, EC 2.1.1.13
   Homocysteine + 5-Methyltetrahydrofolate -> L-Methionine + Tetrahydrofolate  (cytosol)

22. ATP:S5-methyl-5-thio-D-ribose 1-phosphotransferase, EC 2.7.1.100
   ATP + 5-Methylthio-D-ribose <-> ADP + H+ + methylthioribose-1-phosphate  (cytosol)
   Genes: AR543_RS02290

23. O-acetyl-L-homoserine:hydrogen sulfide S-(3-amino-3-carboxypropyl)transferase, EC 2.5.1.49, 4.2.99.10
   H2S + O-Acetyl-L-homoserine -> Acetate + Homocysteine  (cytosol)
   Genes: AR543_RS00440

24. Succinyl-CoA:L-homoserine O-succinyltransferase, EC 2.3.1.46
   Succinyl-CoA + L-Homoserine -> CoA + O-Succinyl-L-homoserine  (cytosol)
   Genes: AR543_RS09340

25. O-Succinyl-L-homoserine succinate-lyase (deaminating; 2-oxobutanoate-forming), EC 2.5.1.48, 4.3.1.-
   H2O + O-Succinyl-L-homoserine -> NH3 + Succinate + H+ + 2-Oxobutyrate  (cytosol)
   Genes: AR543_RS09345

Genes: AR543_RS22045, AR543_RS08910, AR543_RS03140, AR543_RS07755, AR543_RS16250, AR543_RS09685, AR543_RS00440, AR543_RS12265, AR543_RS03700, AR543_RS13255, AR543_RS20240, AR543_RS09350, AR543_RS22560, AR543_RS09345, AR543_RS02290, AR543_RS17115, AR543_RS09025, AR543_RS16220, AR543_RS15240, AR543_RS03320, AR543_RS17910, AR543_RS16245, AR543_RS09340, AR543_RS08855, AR543_RS20010, AR543_RS16240

Subsystem: Cysteine and methionine metabolism